Transport in an organism or community that the file does not name
Subsystem of SRR9274653.asm1 (Gibbons-Lab/2021_microbiome_course_data), a genome-scale metabolic model of an organism or community that the file does not name. It holds 168 reactions and 120 genes.
The model file names no subsystems; reactions are grouped by the subsystem or pathway that their identifiers have in BiGG, VMH, KEGG or MetaCyc, so a group may be only a fragment of its pathway.

1. 2 Phosphoglycolate transport inout via proton symport
   2-Phosphoglycolate [extracellular space] + H+ [extracellular space] ⇌ 2-Phosphoglycolate [cytosol] + H+ [cytosol]

2. 3 methylbutanoic acid transport H symport
   3 methylbutanoic acid [cytosol] + H+ [cytosol] ⇌ 3 methylbutanoic acid [extracellular space] + H+ [extracellular space]

3. MNXR68734
   4-Hydroxy-benzyl alcohol [extracellular space] ⇌ 4-Hydroxy-benzyl alcohol [cytosol]

4. Trans-4-Hydroxy-L-proline transport (transport mechanism unknown - evidence from biolog data)
   Trans 4 Hydroxy L proline [extracellular space] ⇌ Trans 4 Hydroxy L proline [cytosol]

5. Acetoacetate transport (transport mechanism unknown - evidence from biolog data)
   Acetoacetate [extracellular space] ⇌ Acetoacetate [cytosol]

6. N-Acetyl-D-glucosamine transport via PEP:Pyr PTS
   N-Acetyl-D-glucosamine [extracellular space] + Phosphoenolpyruvate [cytosol] → N-Acetyl-D-glucosamine 6-phosphate [cytosol] + Pyruvate [cytosol]
   Genes: k141_0_181 or k141_8_68 or (k141_0_181 and k141_8_68)

7. Galactose transport via PTS
   D-Galactose [extracellular space] + Phosphoenolpyruvate [cytosol] ⇌ D-Galactose 6-phosphate [cytosol] + Pyruvate [cytosol]
   Genes: k141_0_181

8. L-alanine transport via ABC system
   L-Alanine [extracellular space] + ATP [cytosol] + H2O [cytosol] → ADP [cytosol] + L-Alanine [cytosol] + H+ [cytosol] + Phosphate [cytosol]
   Genes: k141_30_321 or k141_30_322 or k141_30_42 or (k141_30_468 and k141_30_469 and k141_30_470 and k141_30_471 and k141_30_472)

9. Arbutin transport via PEPPyr PTS
   Arbutin [extracellular space] + Phosphoenolpyruvate [cytosol] → Arbutin 6-phosphate [cytosol] + Pyruvate [cytosol]
   Genes: k141_0_181 or (k141_0_181 and k141_8_68)

10. L-arabinose transport via ABC system, EC 3.6.3.17
   L-Arabinose [extracellular space] + ATP [cytosol] + H2O [cytosol] → ADP [cytosol] + L-Arabinose [cytosol] + H+ [cytosol] + Phosphate [cytosol]
   Genes: k141_27_5 and k141_27_52

11. L-arabinose transport via proton symport
   L-Arabinose [extracellular space] + H+ [extracellular space] → L-Arabinose [cytosol] + H+ [cytosol]
   Genes: k141_12_44 or k141_27_44 or k141_27_53

12. L-ascorbate transport via PEP:Pyr PTS
   L-Ascorbate [extracellular space] + Phosphoenolpyruvate [cytosol] → L-ascorbate-6-phosphate [cytosol] + Pyruvate [cytosol]
   Genes: k141_0_181

13. L-aspartate transport via ABC system, EC 3.6.3.21
   L-Aspartate [extracellular space] + ATP [cytosol] + H2O [cytosol] → ADP [cytosol] + L-Aspartate [cytosol] + H+ [cytosol] + Phosphate [cytosol]
   Genes: k141_30_320 or k141_30_321 or k141_30_322 or k141_30_42 or (k141_30_321 and k141_30_322)

14. Beta Alanine transport in via proton symport
   Beta-Alanine [extracellular space] + H+ [extracellular space] → Beta-Alanine [cytosol] + H+ [cytosol]
   Genes: k141_20_38

15. Biotin ABC transporter
   ATP [cytosol] + Biotin [extracellular space] + H2O [cytosol] → ADP [cytosol] + Biotin [cytosol] + H+ [cytosol] + Phosphate [cytosol]
   Genes: k141_25_4 and k141_30_290

16. Calcium efflux  via ABC system, EC 3.6.3.8
   ATP [cytosol] + Calcium [cytosol] + H2O [cytosol] → ADP [cytosol] + Calcium [extracellular space] + H+ [cytosol] + Phosphate [cytosol]
   Genes: k141_27_13

17. Cadmium transport out via ABC system, EC 3.6.3.3, 3.6.3.46
   ATP [cytosol] + Cadmium [cytosol] + H2O [cytosol] → ADP [cytosol] + Cadmium [extracellular space] + H+ [cytosol] + Phosphate [cytosol]
   Genes: k141_0_64 or k141_2_12

18. Cellobiose transport via ATP transporter
   ATP [cytosol] + Cellobiose [extracellular space] + H2O [cytosol] → ADP [cytosol] + Cellobiose [cytosol] + H+ [cytosol] + Phosphate [cytosol]
   Genes: k141_23_92

19. Choline sulfate transport in via ABC system
   ATP [cytosol] + Choline sulfate [extracellular space] + H2O [cytosol] → ADP [cytosol] + Choline sulfate [cytosol] + H+ [cytosol] + Phosphate [cytosol]
   Genes: k141_28_29

20. COAt
   CoA [extracellular space] ⇌ CoA [cytosol]

21. L-carnitine transport via ABC system
   ATP [cytosol] + L-Carnitine [extracellular space] + H2O [cytosol] → ADP [cytosol] + L-Carnitine [cytosol] + H+ [cytosol] + Phosphate [cytosol]
   Genes: k141_28_29

22. L-cysteine transport via ABC system, EC 3.6.3.21
   ATP [cytosol] + L-Cysteine [extracellular space] + H2O [cytosol] → ADP [cytosol] + L-Cysteine [cytosol] + H+ [cytosol] + Phosphate [cytosol]
   Genes: k141_30_321 or k141_30_322 or k141_30_42 or (k141_30_321 and k141_30_397 and k141_30_442)

23. Major Facilitator(MFS) TCDB:2.A.1.14.6
   Chloride [extracellular space] ⇌ Chloride [cytosol]
   Genes: k141_0_75

24. D-alanine transport via proton symport
   D-Alanine [extracellular space] + H+ [extracellular space] → D-Alanine [cytosol] + H+ [cytosol]
   Genes: k141_0_105 or k141_0_93

25. Dextrin transport in via proton symport
   Dextrin [extracellular space] + H+ [extracellular space] → Dextrin [cytosol] + H+ [cytosol]

26. Diacetyl diffusion
   Diacetyl [cytosol] ⇌ Diacetyl [extracellular space]

27. Dipeptide transport via ABC system  ala asp
   Ala L asp L [extracellular space] + ATP [cytosol] + H2O [cytosol] → ADP [cytosol] + Ala L asp L [cytosol] + H+ [cytosol] + Phosphate [cytosol]
   Genes: k141_23_126 and k141_23_95 and k141_23_96

28. Dipeptide transport via ABC system  gly glu
   ATP [cytosol] + Gly glu L [extracellular space] + H2O [cytosol] → ADP [cytosol] + Gly glu L [cytosol] + H+ [cytosol] + Phosphate [cytosol]
   Genes: k141_23_126 and k141_23_95 and k141_23_96

29. Dipeptide transport via ABC system  met ala
   ATP [cytosol] + H2O [cytosol] + Met L ala L C8H16N2O3S [extracellular space] → ADP [cytosol] + H+ [cytosol] + Met L ala L C8H16N2O3S [cytosol] + Phosphate [cytosol]
   Genes: k141_23_126 and k141_23_95 and k141_23_96

30. Dipeptide transport via ABC system  gly asp
   ATP [cytosol] + Gly asp L [extracellular space] + H2O [cytosol] → ADP [cytosol] + Gly asp L [cytosol] + H+ [cytosol] + Phosphate [cytosol]
   Genes: k141_23_126 and k141_23_95 and k141_23_96

31. Dipeptide transport via ABC system  gly pro L
   ATP [cytosol] + Gly pro L C7H12N2O3 [extracellular space] + H2O [cytosol] → ADP [cytosol] + Gly pro L C7H12N2O3 [cytosol] + H+ [cytosol] + Phosphate [cytosol]
   Genes: k141_23_126 and k141_23_95 and k141_23_96

32. Dipeptide transport via ABC system  cgly
   ATP [cytosol] + Cys Gly [extracellular space] + H2O [cytosol] → ADP [cytosol] + Cys Gly [cytosol] + H+ [cytosol] + Phosphate [cytosol]
   Genes: k141_23_126 and k141_23_95 and k141_23_96

33. Dipeptide transport via ABC system  ala glu
   Ala L glu L [extracellular space] + ATP [cytosol] + H2O [cytosol] → ADP [cytosol] + Ala L glu L [cytosol] + H+ [cytosol] + Phosphate [cytosol]
   Genes: k141_23_126 and k141_23_95 and k141_23_96

34. Dipeptide transport via ABC system  gly asn
   ATP [cytosol] + Gly asn L [extracellular space] + H2O [cytosol] → ADP [cytosol] + Gly asn L [cytosol] + H+ [cytosol] + Phosphate [cytosol]
   Genes: k141_23_126 and k141_23_95 and k141_23_96

35. 5-Deoxy-D-ribose transport by diffusion
   5'-deoxyribose [cytosol] → 5'-deoxyribose [extracellular space]

36. D-serine transport via proton symport
   H+ [extracellular space] + D-Serine [extracellular space] → H+ [cytosol] + D-Serine [cytosol]
   Genes: k141_0_105 or k141_0_93

37. 1-deoxy-d-xyluose transport
   1-deoxy-D-xylulose [extracellular space] ⇌ 1-deoxy-D-xylulose [periplasm]

38. Iron (II) transport via ABC system
   ATP [cytosol] + Fe2+ [extracellular space] + H2O [cytosol] → ADP [cytosol] + Fe2+ [cytosol] + H+ [cytosol] + Phosphate [cytosol]
   Genes: k141_23_75 or k141_28_56 or k141_30_276

39. Iron (III) transport via ABC system, EC 3.6.3.30
   ATP [cytosol] + Iron (Fe3+) [extracellular space] + H2O [cytosol] → ADP [cytosol] + Iron (Fe3+) [cytosol] + H+ [cytosol] + Phosphate [cytosol]
   Genes: k141_0_225 or k141_20_101 or k141_28_56 or k141_30_208 or k141_30_447 or k141_30_61

40. Ferric iron uptake, plasma membrane
   Iron (Fe3+) [extracellular space] ⇌ Iron (Fe3+) [cytosol]
   Genes: k141_0_115

41. Iron  III  dicitrate transport via ABC system
   ATP [cytosol] + 2 Citrate [extracellular space] + Iron (Fe3+) [extracellular space] + H2O [cytosol] → ADP [cytosol] + 2 Citrate [cytosol] + Iron (Fe3+) [cytosol] + H+ [cytosol] + Phosphate [cytosol]
   Genes: k141_30_208 or k141_30_61

42. D-fructose transport via PEP:Pyr PTS
   D-Fructose [extracellular space] + Phosphoenolpyruvate [cytosol] → D-Fructose 1-phosphate [cytosol] + Pyruvate [cytosol]
   Genes: k141_0_181

43. D-fructose transport in via proton symport (periplasm)
   D-Fructose [periplasm] + H+ [periplasm] → D-Fructose [cytosol] + H+ [cytosol]
   Genes: k141_12_44

44. Galactomannan transport via ABC system
   ATP [cytosol] + Galactomannan(n=4 repeat units mannose, alpha-1,4 man) [extracellular space] + H2O [cytosol] → ADP [cytosol] + Galactomannan(n=4 repeat units mannose, alpha-1,4 man) [cytosol] + H+ [cytosol] + Phosphate [cytosol]
   Genes: k141_23_94 and k141_30_421

45. Galactomannan transport via ABC system
   ATP [cytosol] + Galactomannan(n=6 repeat units mannose, alpha-1,4 man) [extracellular space] + H2O [cytosol] → ADP [cytosol] + Galactomannan(n=6 repeat units mannose, alpha-1,4 man) [cytosol] + H+ [cytosol] + Phosphate [cytosol]
   Genes: k141_23_94 and k141_30_421

46. Galactitol transport via PEP:Pyr PTS
   Galactitol [extracellular space] + Phosphoenolpyruvate [cytosol] → Galactitol 1-phosphate [cytosol] + Pyruvate [cytosol]
   Genes: k141_0_181

47. D-galactose transport via ABC system, EC 3.6.3.17
   ATP [cytosol] + D-Galactose [extracellular space] + H2O [cytosol] → ADP [cytosol] + D-Galactose [cytosol] + H+ [cytosol] + Phosphate [cytosol]
   Genes: k141_30_308 or (k141_12_15 and k141_12_16)

48. D galactose transport in via proton symport
   D-Galactose [extracellular space] + H+ [extracellular space] → D-Galactose [cytosol] + H+ [cytosol]
   Genes: k141_12_44 or k141_26_3

49. D-glucosamine transport via PEP:Pyr PTS
   D-Glucosamine [extracellular space] + Phosphoenolpyruvate [cytosol] → D-Glucosamine 6-phosphate [cytosol] + Pyruvate [cytosol]
   Genes: k141_0_181 or k141_8_68

50. D gluconate transport via proton symport
   D Gluconate [extracellular space] + H+ [extracellular space] → D Gluconate [cytosol] + H+ [cytosol]
   Genes: k141_0_209

51. D-gluconate transport via proton symport, reversible
   D-Gluconate [extracellular space] + H+ [extracellular space] → D-Gluconate [cytosol] + H+ [cytosol]
   Genes: k141_0_209

52. D-glucose transport via ABC system, EC 3.6.3.17
   ATP [cytosol] + D-Glucose [extracellular space] + H2O [cytosol] → ADP [cytosol] + D-Glucose [cytosol] + H+ [cytosol] + Phosphate [cytosol]
   Genes: (k141_12_15 and k141_12_16) or (k141_27_18 and k141_27_52) or (k141_27_25 and k141_27_5) or (k141_0_168 and k141_0_169 and k141_27_25)

53. D-glucose transport via PEP:Pyr PTS
   D-Glucose [extracellular space] + Phosphoenolpyruvate [cytosol] → D-Glucose 6-phosphate [cytosol] + Pyruvate [cytosol]
   Genes: k141_0_181 or k141_8_68 or (k141_0_181 and k141_8_68)

54. L-glutamine transport via ABC system, EC 3.6.3.21
   ATP [cytosol] + L-Glutamine [extracellular space] + H2O [cytosol] → ADP [cytosol] + L-Glutamine [cytosol] + H+ [cytosol] + Phosphate [cytosol]
   Genes: k141_30_321 or k141_30_322 or k141_30_390 or k141_30_42 or (k141_30_287 and k141_30_394) or (k141_30_321 and k141_30_322) or (k141_30_396 and k141_30_439) or (k141_30_318 and k141_30_319 and k141_30_320 and k141_30_396) or (k141_30_321 and k141_30_394 and k141_30_396 and k141_30_397)

55. Glucan transport via ATP transporter
   ATP [cytosol] + Beta-1,3/1,4-glucan (Barley, n=6, Glc beta1->3,4 Glc) [extracellular space] + H2O [cytosol] → ADP [cytosol] + Beta-1,3/1,4-glucan (Barley, n=6, Glc beta1->3,4 Glc) [cytosol] + H+ [cytosol] + Phosphate [cytosol]

56. Glucan transport via ATP transporter
   ATP [cytosol] + Beta-1,3/1,4-glucan (Barley, n=4, Glc beta1->3,4 Glc) [extracellular space] + H2O [cytosol] → ADP [cytosol] + Beta-1,3/1,4-glucan (Barley, n=4, Glc beta1->3,4 Glc) [cytosol] + H+ [cytosol] + Phosphate [cytosol]

57. L-glutamate transport via ABC system, EC 3.6.3.21
   ATP [cytosol] + L-Glutamate [extracellular space] + H2O [cytosol] → ADP [cytosol] + L-Glutamate [cytosol] + H+ [cytosol] + Phosphate [cytosol]
   Genes: k141_30_320 or k141_30_321 or k141_30_322 or k141_30_42 or (k141_30_321 and k141_30_322)

58. Glycine betaine transport via ABC system
   ATP [cytosol] + Glycine betaine [extracellular space] + H2O [cytosol] → ADP [cytosol] + Glycine betaine [cytosol] + H+ [cytosol] + Phosphate [cytosol]
   Genes: k141_15_29 or k141_23_75 or k141_28_29 or (k141_15_28 and k141_15_29) or (k141_20_101 and k141_28_56)

59. Sn-Glycerol 3-phosphate transport via ABC system, EC 3.6.3.20
   ATP [cytosol] + Glycerol 3-phosphate [extracellular space] + H2O [cytosol] → ADP [cytosol] + Glycerol 3-phosphate [cytosol] + H+ [cytosol] + Phosphate [cytosol]
   Genes: (k141_0_169 and k141_12_7) or (k141_0_169 and k141_27_25 and k141_30_493)

60. Glycine transport via ABC system
   ATP [cytosol] + Glycine [periplasm] + H2O [cytosol] → ADP [cytosol] + Glycine [cytosol] + H+ [cytosol] + Phosphate [cytosol]
   Genes: (k141_30_318 and k141_30_320 and k141_30_396) or (k141_0_78 and k141_0_79 and k141_0_80 and k141_0_81 and k141_30_472)

61. Glutathione transport
   ATP [cytosol] + Reduced glutathione [extracellular space] + H2O [cytosol] → ADP [cytosol] + Reduced glutathione [cytosol] + H+ [cytosol] + Phosphate [cytosol]
   Genes: k141_23_126 or (k141_23_126 and k141_23_94) or (k141_23_126 and k141_23_95) or (k141_30_321 and k141_30_397) or (k141_23_126 and k141_23_94 and k141_23_95)

62. H2s transport (diffusion)
   Hydrogen sulfide [cytosol] ⇌ Hydrogen sulfide [extracellular space]
   Genes: none (spontaneous)

63. L-histidine transport via ABC system, EC 3.6.3.21
   ATP [cytosol] + H2O [cytosol] + L-Histidine [extracellular space] → ADP [cytosol] + H+ [cytosol] + L-Histidine [cytosol] + Phosphate [cytosol]
   Genes: k141_30_317 or k141_30_321 or k141_30_322 or k141_30_42 or k141_30_439

64. L histidine reversible transport via proton symport
   H+ [extracellular space] + L-Histidine [extracellular space] → H+ [cytosol] + L-Histidine [cytosol]
   Genes: k141_20_38

65. Hydroxymethl pyrimidine phosphate ABC transport
   4-Amino-5-hydroxymethyl-2-methylpyrimidine [extracellular space] + ATP [cytosol] + H2O [cytosol] → 4-Amino-5-hydroxymethyl-2-methylpyrimidine [cytosol] + ADP [cytosol] + H+ [cytosol] + Phosphate [cytosol]
   Genes: k141_15_15 and k141_28_10

66. Hydroquinone transport inout via proton symport
   H+ [extracellular space] + Hydroquinone [extracellular space] ⇌ H+ [cytosol] + Hydroquinone [cytosol]

67. L-isoleucine transport via ABC system
   ATP [cytosol] + H2O [cytosol] + L-Isoleucine [extracellular space] → ADP [cytosol] + H+ [cytosol] + L-Isoleucine [cytosol] + Phosphate [cytosol]
   Genes: k141_30_321 or k141_30_322 or k141_30_42 or (k141_30_468 and k141_30_469 and k141_30_470 and k141_30_471 and k141_30_472)

68. L isoleucine reversible transport via proton symport
   H+ [extracellular space] + L-Isoleucine [extracellular space] → H+ [cytosol] + L-Isoleucine [cytosol]
   Genes: k141_30_240 and k141_30_241

69. Myo-Inositol transport (transport mechanism unknown - evidence from biolog data)
   Myo-Inositol [extracellular space] ⇌ Myo-Inositol [cytosol]

70. Inositol transport in via ABC transport
   ATP [cytosol] + H2O [cytosol] + Myo-Inositol [extracellular space] → ADP [cytosol] + H+ [cytosol] + Myo-Inositol [cytosol] + Phosphate [cytosol]
   Genes: k141_12_15 and k141_27_19 and k141_27_25

71. Inositol transport in via proton symport
   H+ [extracellular space] + Myo-Inositol [extracellular space] → H+ [cytosol] + Myo-Inositol [cytosol]
   Genes: k141_12_44 or k141_23_105

72. Lactose transport via ABC system (import)
   ATP [cytosol] + H2O [cytosol] + Lactose [extracellular space] → ADP [cytosol] + H+ [cytosol] + Lactose [cytosol] + Phosphate [cytosol]
   Genes: (k141_0_169 and k141_27_18) or (k141_27_18 and k141_27_52)

73. Cysteate transport via ABC system
   L-Cysteate [extracellular space] + ATP [cytosol] + H2O [cytosol] → L-Cysteate [cytosol] + ADP [cytosol] + H+ [cytosol] + Phosphate [cytosol]
   Genes: k141_30_504

74. L-leucine transport via ABC system
   ATP [cytosol] + H2O [cytosol] + L-Leucine [extracellular space] → ADP [cytosol] + H+ [cytosol] + L-Leucine [cytosol] + Phosphate [cytosol]
   Genes: k141_30_321 or k141_30_322 or k141_30_42 or (k141_30_468 and k141_30_469 and k141_30_470 and k141_30_471 and k141_30_472)

75. L-leucine transport in via sodium symport
   L-Leucine [periplasm] + Sodium [periplasm] ⇌ L-Leucine [cytosol] + Sodium [cytosol]

76. L leucine reversible transport via proton symport
   H+ [extracellular space] + L-Leucine [extracellular space] → H+ [cytosol] + L-Leucine [cytosol]
   Genes: k141_30_407 or (k141_30_240 and k141_30_241)

77. Lipoate transport via proton symport
   H+ [extracellular space] + Lipoate [extracellular space] → H+ [cytosol] + Lipoate [cytosol]
   Genes: k141_13_4

78. Laminoribiose transport via ABC-transporter
   ATP [cytosol] + H2O [cytosol] + Laminaribiose [extracellular space] → ADP [cytosol] + H+ [cytosol] + Laminaribiose [cytosol] + Phosphate [cytosol]
   Genes: k141_12_15 and k141_12_16

79. MALTHPabc
   ATP [cytosol] + H2O [cytosol] + Maltoheptaose [extracellular space] → ADP [cytosol] + H+ [cytosol] + Maltoheptaose [cytosol] + Phosphate [cytosol]
   Genes: k141_27_25 and k141_27_5

80. Maltohexaose transport via ABC system
   ATP [cytosol] + H2O [cytosol] + Maltohexaose [extracellular space] → ADP [cytosol] + H+ [cytosol] + Maltohexaose [cytosol] + Phosphate [cytosol]
   Genes: k141_12_15 and k141_12_16 and k141_27_25

81. Maltotriose transport via ABC system, EC 3.6.3
   ATP [cytosol] + H2O [cytosol] + Maltotriose [extracellular space] → ADP [cytosol] + H+ [cytosol] + Maltotriose [cytosol] + Phosphate [cytosol]
   Genes: k141_12_16 or (k141_12_15 and k141_12_16) or (k141_12_15 and k141_12_16 and k141_27_25)

82. Maltose transport via ABC system, EC 3.6.3.19
   ATP [cytosol] + H2O [cytosol] + Maltose [extracellular space] → ADP [cytosol] + H+ [cytosol] + Maltose [cytosol] + Phosphate [cytosol]
   Genes: k141_12_16 or k141_27_25 or (k141_12_15 and k141_12_16) or (k141_27_18 and k141_27_52) or (k141_27_25 and k141_27_5) or (k141_27_4 and k141_27_5) or (k141_0_168 and k141_0_169 and k141_27_25) or (k141_12_13 and k141_12_15 and k141_12_16)

83. Maltose transport via PEP:Pyr PTS
   Maltose [extracellular space] + Phosphoenolpyruvate [cytosol] → Maltose 6'-phosphate [cytosol] + Pyruvate [cytosol]
   Genes: k141_0_181 or k141_8_68 or (k141_0_181 and k141_8_68)

84. D-Malate transport (transport mechanism unknown - evidence from biolog data)
   D-Malate [extracellular space] ⇌ D-Malate [cytosol]

85. Mannobiose transport via ABC transporter
   ATP [cytosol] + H2O [cytosol] + Mannobiose (beta-1,4) [extracellular space] → ADP [cytosol] + H+ [cytosol] + Mannobiose (beta-1,4) [cytosol] + Phosphate [cytosol]
   Genes: k141_23_92 or (k141_23_92 and k141_23_96)

86. Mannotriose transport via ABC transporter
   ATP [cytosol] + H2O [cytosol] + Mannotriose (beta-1,4) [extracellular space] → ADP [cytosol] + H+ [cytosol] + Mannotriose (beta-1,4) [cytosol] + Phosphate [cytosol]
   Genes: k141_23_92

87. D-mannose transport via PEP:Pyr PTS
   D-Mannose [extracellular space] + Phosphoenolpyruvate [cytosol] → D-Mannose 6-phosphate [cytosol] + Pyruvate [cytosol]
   Genes: k141_0_181 or (k141_0_181 and k141_8_68)

88. Melibiose transport via ABC system (import)
   ATP [cytosol] + H2O [cytosol] + Melibiose [extracellular space] → ADP [cytosol] + H+ [cytosol] + Melibiose [cytosol] + Phosphate [cytosol]
   Genes: k141_12_15 and k141_12_16

89. D-methionine transport via ABC system
   ATP [cytosol] + H2O [cytosol] + D-Methionine [extracellular space] → ADP [cytosol] + H+ [cytosol] + D-Methionine [cytosol] + Phosphate [cytosol]
   Genes: (k141_15_27 and k141_15_28 and k141_15_29) or (k141_30_397 and k141_30_439 and k141_30_440)

90. L-Methionine S-oxide transport via ABC system
   ATP [cytosol] + H2O [cytosol] + L-Methionine Sulfoxide [extracellular space] → ADP [cytosol] + H+ [cytosol] + L-Methionine Sulfoxide [cytosol] + Phosphate [cytosol]
   Genes: k141_15_27 and k141_15_29

91. L-Methionine R-oxide transport via ABC system
   ATP [cytosol] + H2O [cytosol] + L-methionine-R-sulfoxide [extracellular space] → ADP [cytosol] + H+ [cytosol] + L-methionine-R-sulfoxide [cytosol] + Phosphate [cytosol]
   Genes: k141_15_27 and k141_15_29

92. L methionine R oxide transport via ABC system
   ATP [cytosol] + H2O [cytosol] + L methionine R oxide [extracellular space] → ADP [cytosol] + H+ [cytosol] + L methionine R oxide [cytosol] + Phosphate [cytosol]
   Genes: (k141_15_27 and k141_15_28 and k141_15_29) or (k141_30_397 and k141_30_439 and k141_30_440)

93. L methionine S oxide transport via ABC system
   ATP [cytosol] + H2O [cytosol] + L Methionine S oxide [extracellular space] → ADP [cytosol] + H+ [cytosol] + L Methionine S oxide [cytosol] + Phosphate [cytosol]
   Genes: (k141_15_27 and k141_15_28 and k141_15_29) or (k141_30_397 and k141_30_439 and k141_30_440)

94. L-methionine transport via ABC system
   ATP [cytosol] + H2O [cytosol] + L-Methionine [extracellular space] → ADP [cytosol] + H+ [cytosol] + L-Methionine [cytosol] + Phosphate [cytosol]
   Genes: k141_15_29 or k141_30_321 or k141_30_322 or k141_30_42 or (k141_15_27 and k141_15_29) or (k141_15_27 and k141_15_28 and k141_15_29) or (k141_30_397 and k141_30_439 and k141_30_440)

95. Mannitol transport via PEP:Pyr PTS
   D-Mannitol [extracellular space] + Phosphoenolpyruvate [cytosol] → D-Mannitol 1-phosphate [cytosol] + Pyruvate [cytosol]
   Genes: k141_0_181

96. Methanesulfonate transport via ABC system
   ATP [cytosol] + H2O [cytosol] + Methanesulfonate [extracellular space] → ADP [cytosol] + H+ [cytosol] + Methanesulfonate [cytosol] + Phosphate [cytosol]
   Genes: k141_30_504

97. Sodium proton antiporter (H:NA is 2)
   2 H+ [extracellular space] + Sodium [cytosol] → 2 H+ [cytosol] + Sodium [extracellular space]
   Genes: k141_0_131

98. OXAt_1
   Oxalate [extracellular space] ⇌ Oxalate [cytosol]

99. L phenylalanine reversible transport via proton symport
   H+ [extracellular space] + L-Phenylalanine [extracellular space] → H+ [cytosol] + L-Phenylalanine [cytosol]
   Genes: k141_0_105 or (k141_0_309 and k141_0_93)

100. Phosphate transport via ABC system, EC 3.6.3.27
   ATP [cytosol] + H2O [cytosol] + Phosphate [extracellular space] → ADP [cytosol] + H+ [cytosol] + 2 Phosphate [cytosol]
   Genes: k141_0_291 or k141_0_292 or k141_0_293 or (k141_0_291 and k141_0_293) or (k141_0_292 and k141_0_293) or (k141_0_290 and k141_0_292 and k141_0_293) or (k141_0_291 and k141_0_292 and k141_0_293) or (k141_0_290 and k141_0_291 and k141_0_292 and k141_0_293)

101. Propanoyl phosphate transport (transport mechanism unknown - evidence from biolog data)
   Propanoyl phosphate [extracellular space] ⇌ Propanoyl phosphate [cytosol]

102. Diphosphate transport in via ABC system
   ATP [cytosol] + H2O [cytosol] + Diphosphate [extracellular space] → ADP [cytosol] + H+ [cytosol] + Phosphate [cytosol] + Diphosphate [cytosol]
   Genes: k141_0_293

103. Tripeptide Opp3 transport
   ATP [cytosol] + H2O [cytosol] + Proline-histidine-glutamine tripeptide [extracellular space] → ADP [cytosol] + H+ [cytosol] + Phosphate [cytosol] + Proline-histidine-glutamine tripeptide [cytosol]
   Genes: k141_23_126 and k141_23_93 and k141_23_95

104. L-proline transport via ABC system
   ATP [cytosol] + H2O [cytosol] + L-Proline [extracellular space] → ADP [cytosol] + H+ [cytosol] + Phosphate [cytosol] + L-Proline [cytosol]
   Genes: k141_15_29 or k141_30_321 or k141_30_322 or k141_30_42 or (k141_15_28 and k141_15_29)

105. Putrescine transport via ABC system, EC 3.6.3.31
   ATP [cytosol] + H2O [cytosol] + Putrescine [extracellular space] → ADP [cytosol] + H+ [cytosol] + Phosphate [cytosol] + Putrescine [cytosol]
   Genes: k141_0_120 or k141_23_157 or k141_27_53 or k141_30_255 or k141_30_417 or k141_30_447 or (k141_16_2 and k141_30_492)

106. Agmatine/putrescine antiporter (periplasm)
   Agmatine [periplasm] + Putrescine [cytosol] ⇌ Agmatine [cytosol] + Putrescine [periplasm]
   Genes: k141_0_93

107. Riboflavin transport in via proton symport
   H+ [extracellular space] + Riboflavin C17H20N4O6 [extracellular space] → H+ [cytosol] + Riboflavin C17H20N4O6 [cytosol]
   Genes: k141_25_4 and k141_30_290

108. L-Rhamnose transport (transport mechanism unknown - evidence from biolog data)
   L-Rhamnose [extracellular space] ⇌ L-Rhamnose [cytosol]

109. L-rhamnose transport (ATP-dependent)
   ATP [cytosol] + H2O [cytosol] + L-Rhamnose [extracellular space] → ADP [cytosol] + H+ [cytosol] + Phosphate [cytosol] + L-Rhamnose [cytosol]
   Genes: k141_23_126 and k141_23_129 and k141_23_94 and k141_30_420

110. Tripeptide transport
   ATP [cytosol] + H2O [cytosol] + Serine-glutamine-glycine tripeptide [extracellular space] → ADP [cytosol] + H+ [cytosol] + Phosphate [cytosol] + Serine-glutamine-glycine tripeptide [cytosol]
   Genes: k141_23_126 and k141_23_93 and k141_23_95

111. L-serine transport via ABC system (periplasm)
   ATP [cytosol] + H2O [cytosol] + L-Serine [periplasm] → ADP [cytosol] + H+ [cytosol] + Phosphate [cytosol] + L-Serine [cytosol]
   Genes: k141_0_78 and k141_0_79 and k141_0_80 and k141_0_81 and k141_30_472

112. L serine reversible transport via proton symport
   H+ [extracellular space] + L-Serine [extracellular space] → H+ [cytosol] + L-Serine [cytosol]
   Genes: k141_0_105 or k141_0_93

113. SKMt2
   H+ [extracellular space] + Shikimate [extracellular space] → H+ [cytosol] + Shikimate [cytosol]
   Genes: k141_0_89

114. Siderophore Mediated Iron Acquisition: Staphyloferrin A transport via ABC
   ATP [cytosol] + H2O [cytosol] + Iron bound extracellular staphyloferrin B [extracellular space] → ADP [cytosol] + Fe2+ [cytosol] + H+ [cytosol] + Phosphate [cytosol] + Staphyloferrin B [cytosol]
   Genes: k141_23_75

115. STFRNBt
   Staphyloferrin B [cytosol] → Staphyloferrin B [extracellular space]

116. Siderophore Mediated Iron Acquisition: Staphyloferrin B transport via ABC
   ATP [cytosol] + H2O [cytosol] + Iron bound extracellular staphyloferrin A [extracellular space] → ADP [cytosol] + Fe2+ [cytosol] + H+ [cytosol] + Phosphate [cytosol] + Staphyloferrin A [cytosol]
   Genes: k141_23_75

117. Siderophore Mediated Iron Acquisition: Staphyloferrin A export
   ATP [cytosol] + H2O [cytosol] + Staphyloferrin A [cytosol] → ADP [cytosol] + H+ [cytosol] + Phosphate [cytosol] + Staphyloferrin A [extracellular space]
   Genes: k141_23_75

118. Spermidine transport via ABC system, EC 3.6.3.31
   ATP [cytosol] + H2O [cytosol] + Spermidine [extracellular space] → ADP [cytosol] + H+ [cytosol] + Phosphate [cytosol] + Spermidine [cytosol]
   Genes: k141_23_157 or k141_27_53 or k141_30_447 or (k141_16_2 and k141_30_492)

119. Sucrose ABC transporter (periplasm)
   ATP [cytosol] + H2O [cytosol] + Sucrose [periplasm] → ADP [cytosol] + H+ [cytosol] + Phosphate [cytosol] + Sucrose [cytosol]
   Genes: k141_0_169 and k141_12_15 and k141_27_25

120. Sucrose transport via PEP:Pyr PTS
   Phosphoenolpyruvate [cytosol] + Sucrose [extracellular space] → Pyruvate [cytosol] + Sucrose 6-phosphate [cytosol]
   Genes: k141_0_181 or k141_8_68 or (k141_0_181 and k141_8_68)

121. Sulfate transport via ABC system, EC 3.6.3.25
   ATP [cytosol] + H2O [cytosol] + Sulfate [extracellular space] → ADP [cytosol] + H+ [cytosol] + Phosphate [cytosol] + Sulfate [cytosol]
   Genes: k141_23_157 or k141_23_98 or k141_28_10

122. Sulfur diffusion
   Sulfur [extracellular space] ⇌ Sulfur [cytosol]
   Genes: none (spontaneous)

123. Tartrate/succinate antiporter
   Succinate [cytosol] + L-tartrate [extracellular space] ⇌ Succinate [extracellular space] + L-tartrate [cytosol]

124. Taurine transport via ABC system, EC 3.6.3.36
   ATP [cytosol] + H2O [cytosol] + Taurine [extracellular space] → ADP [cytosol] + H+ [cytosol] + Phosphate [cytosol] + Taurine [cytosol]
   Genes: k141_19_23 or k141_30_255 or k141_30_417 or k141_30_504

125. Thiamine transport via ABC system
   ATP [cytosol] + H2O [cytosol] + Thiamin [extracellular space] → ADP [cytosol] + H+ [cytosol] + Phosphate [cytosol] + Thiamin [cytosol]
   Genes: k141_15_15 and k141_28_10

126. L threonine reversible transport via proton symport
   H+ [extracellular space] + L-Threonine [extracellular space] → H+ [cytosol] + L-Threonine [cytosol]
   Genes: k141_0_105

127. Trehalose  transport via ABC system
   ATP [cytosol] + H2O [cytosol] + Trehalose [extracellular space] → ADP [cytosol] + H+ [cytosol] + Phosphate [cytosol] + Trehalose [cytosol]
   Genes: k141_12_16 or (k141_27_25 and k141_27_5)

128. Trehalose transport via PEP:Pyr PTS, EC 2.7.1.69
   Phosphoenolpyruvate [cytosol] + Trehalose [extracellular space] → Pyruvate [cytosol] + Alpha,alpha'-Trehalose 6-phosphate [cytosol]
   Genes: k141_0_181

129. L tryptophan reversible transport via proton symport
   H+ [extracellular space] + L-Tryptophan [extracellular space] → H+ [cytosol] + L-Tryptophan [cytosol]
   Genes: k141_0_105 or k141_0_93

130. Thiosulfate transport via ABC system, EC 3.6.3.25
   ATP [cytosol] + H2O [cytosol] + Thiosulfate [extracellular space] → ADP [cytosol] + H+ [cytosol] + Phosphate [cytosol] + Thiosulfate [cytosol]
   Genes: k141_23_98

131. L tyrosine reversible transport via proton symport
   H+ [extracellular space] + L-Tyrosine [extracellular space] → H+ [cytosol] + L-Tyrosine [cytosol]
   Genes: k141_0_105 or k141_0_93

132. Urate permease
   H+ [extracellular space] + Urate [extracellular space] → H+ [cytosol] + Urate [cytosol]
   Genes: k141_28_28 or k141_30_126

133. Uracil transport in via proton symport
   H+ [extracellular space] + Uracil [extracellular space] → H+ [cytosol] + Uracil [cytosol]
   Genes: k141_28_28 or k141_30_259

134. L-valine transport via ABC system
   ATP [cytosol] + H2O [cytosol] + L-Valine [extracellular space] → ADP [cytosol] + H+ [cytosol] + Phosphate [cytosol] + L-Valine [cytosol]
   Genes: k141_30_321 or k141_30_322 or k141_30_42 or (k141_30_468 and k141_30_469 and k141_30_470 and k141_30_471 and k141_30_472)

135. L valine reversible transport via proton symport
   H+ [extracellular space] + L-Valine [extracellular space] → H+ [cytosol] + L-Valine [cytosol]
   Genes: k141_30_407 or (k141_30_240 and k141_30_241)

136. Xanthine transport in via proton symport
   H+ [extracellular space] + Xanthine [extracellular space] → H+ [cytosol] + Xanthine [cytosol]
   Genes: k141_30_126

137. Xylotriose ABC transport
   ATP [cytosol] + H2O [cytosol] + Xylotriose [extracellular space] → ADP [cytosol] + H+ [cytosol] + Phosphate [cytosol] + Xylotriose [cytosol]
   Genes: k141_30_121

138. Oligo-xylan ABC transport
   ATP [cytosol] + H2O [cytosol] + Xylan (4 backbone units, 1 glcur side chain) [extracellular space] → ADP [cytosol] + H+ [cytosol] + Phosphate [cytosol] + Xylan (4 backbone units, 1 glcur side chain) [cytosol]
   Genes: k141_30_121 or (k141_23_126 and k141_23_94 and k141_30_421)

139. Xylobiose ABC transport
   ATP [cytosol] + H2O [cytosol] + Xylobiose [extracellular space] → ADP [cytosol] + H+ [cytosol] + Phosphate [cytosol] + Xylobiose [cytosol]
   Genes: k141_30_121

140. D-xylose transport via ABC system
   ATP [cytosol] + H2O [cytosol] + D-Xylose [extracellular space] → ADP [cytosol] + H+ [cytosol] + Phosphate [cytosol] + D-Xylose [cytosol]
   Genes: k141_30_121 or (k141_0_78 and k141_30_307) or (k141_23_126 and k141_23_94 and k141_30_421)

141. D-xylose transport in via proton symport
   H+ [extracellular space] + D-Xylose [extracellular space] → H+ [cytosol] + D-Xylose [cytosol]
   Genes: k141_12_44 or k141_27_53

142. Facilitated diffusion
   Folate [extracellular space] → Folate [cytosol]
   Genes: k141_25_4 and k141_30_290

143. Acetoin transport via ABC system
   R Acetoin [extracellular space] + ATP [cytosol] + H2O [cytosol] → R Acetoin [cytosol] + ADP [cytosol] + H+ [cytosol] + Phosphate [cytosol]
   Genes: k141_30_287 or (k141_28_56 and k141_30_388 and k141_30_390)

144. Acetoin efflux  via ABC system
   R Acetoin [cytosol] + ATP [cytosol] + H2O [cytosol] → R Acetoin [extracellular space] + ADP [cytosol] + H+ [cytosol] + Phosphate [cytosol]
   Genes: k141_28_56 and k141_30_388 and k141_30_390

145. Cadminum transport out via antiport
   Cadmium [cytosol] + H+ [extracellular space] + Potassium [extracellular space] → Cadmium [extracellular space] + H+ [cytosol] + Potassium [cytosol]
   Genes: k141_23_150

146. Potassium transport via uniport (facilitated diffusion)
   Potassium [extracellular space] ⇌ Potassium [cytosol]
   Genes: k141_28_50

147. Ammonium transport out via K+ antiport
   Potassium [cytosol] + Ammonium [extracellular space] → Potassium [extracellular space] + Ammonium [cytosol]
   Genes: k141_0_132

148. Potassium ABC transporter, EC 3.6.3.10, 3.6.3.12
   ATP [cytosol] + H2O [cytosol] + Potassium [extracellular space] → ADP [cytosol] + H+ [cytosol] + Potassium [cytosol] + Phosphate [cytosol]
   Genes: k141_0_64

149. Zinc transport out via antiport
   H+ [extracellular space] + Potassium [extracellular space] + Zinc [cytosol] → H+ [cytosol] + Potassium [cytosol] + Zinc [extracellular space]
   Genes: k141_23_150

150. Zinc transport via ABC system, EC 3.6.3.5
   ATP [cytosol] + H2O [cytosol] + Zinc [extracellular space] → ADP [cytosol] + H+ [cytosol] + Phosphate [cytosol] + Zinc [cytosol]
   Genes: k141_0_64 or k141_23_157 or k141_30_208 or k141_30_209 or k141_30_61 or (k141_30_206 and k141_30_208) or (k141_30_421 and k141_30_423 and k141_30_424)

151. Choline transport via ABC system
   ATP [cytosol] + Choline [extracellular space] + H2O [cytosol] → ADP [cytosol] + Choline [cytosol] + H+ [cytosol] + Phosphate [cytosol]
   Genes: k141_23_75 or k141_28_29 or (k141_20_101 and k141_28_56)

152. T00114b
   ATP [cytosol] + Choline [cytosol] + H2O [cytosol] → ADP [cytosol] + Choline [extracellular space] + H+ [cytosol] + Phosphate [cytosol]

153. Cobalt (Co+2) transport via diffusion (extracellular to cytoplasm)
   Co2+ [cytosol] ⇌ Co2+ [extracellular space]
   Genes: k141_19_8

154. Cobalt transport via ABC system
   ATP [cytosol] + Co2+ [extracellular space] + H2O [cytosol] → ADP [cytosol] + Co2+ [cytosol] + H+ [cytosol] + Phosphate [cytosol]
   Genes: k141_25_4 or k141_30_290 or k141_30_76 or (k141_30_421 and k141_30_423 and k141_30_424)

155. Copper transport via ABC system, EC 3.6.3.4
   ATP [cytosol] + Copper [extracellular space] + H2O [cytosol] → ADP [cytosol] + Copper [cytosol] + H+ [cytosol] + Phosphate [cytosol]
   Genes: k141_2_12

156. Copper export via ATPase, EC 3.6.3.4
   ATP [cytosol] + Copper [cytosol] + H2O [cytosol] → ADP [cytosol] + Copper [extracellular space] + H+ [cytosol] + Phosphate [cytosol]
   Genes: k141_2_12

157. Magnesium transport via ABC system, EC 3.6.3.2
   ATP [cytosol] + H2O [cytosol] + Magnesium [extracellular space] → ADP [cytosol] + H+ [cytosol] + Magnesium [cytosol] + Phosphate [cytosol]
   Genes: k141_19_8

158. Magnesium transport in/out via permease (no H+)
   Magnesium [cytosol] ⇌ Magnesium [extracellular space]
   Genes: k141_19_8

159. Manganese transport via ABC system, EC 3.6.3.35
   ATP [cytosol] + H2O [cytosol] + Manganese [extracellular space] → ADP [cytosol] + H+ [cytosol] + Manganese [cytosol] + Phosphate [cytosol]
   Genes: k141_19_36 or k141_23_157 or (k141_30_206 and k141_30_208) or (k141_30_208 and k141_30_209)

160. T0034b, EC 3.6.3.35
   ATP [cytosol] + H2O [cytosol] + Manganese [cytosol] → ADP [cytosol] + H+ [cytosol] + Manganese [extracellular space] + Phosphate [cytosol]
   Genes: k141_30_209

161. Manganese transport in via proton symport
   H+ [extracellular space] + Manganese [extracellular space] → H+ [cytosol] + Manganese [cytosol]
   Genes: k141_20_16

162. Mn2t
   2 H+ [extracellular space] + Manganese [cytosol] → 2 H+ [cytosol] + Manganese [extracellular space]
   Genes: k141_20_16

163. Molybdate transport via ABC system, EC 3.6.3.29
   ATP [cytosol] + H2O [cytosol] + Molybdate [extracellular space] → ADP [cytosol] + H+ [cytosol] + Molybdate [cytosol] + Phosphate [cytosol]
   Genes: k141_28_29 or (k141_0_248 and k141_30_492)

164. T06232b, EC 3.6.3.29
   ATP [cytosol] + H2O [cytosol] + Molybdate [cytosol] → ADP [cytosol] + H+ [cytosol] + Molybdate [extracellular space] + Phosphate [cytosol]
   Genes: k141_0_248 and k141_30_492

165. Nickel transport via ABC system, EC 3.6.3.24
   ATP [cytosol] + H2O [cytosol] + Nickel [extracellular space] → ADP [cytosol] + H+ [cytosol] + Nickel [cytosol] + Phosphate [cytosol]
   Genes: k141_15_28 or k141_23_128 or (k141_23_128 and k141_23_94 and k141_30_420) or (k141_30_421 and k141_30_423 and k141_30_424)

166. Nickel transport in/out via permease(noH+)
   Nickel [cytosol] ⇌ Nickel [extracellular space]

167. D-ribose transport via ABC system, EC 3.6.3.17
   ATP [cytosol] + H2O [cytosol] + D-Ribose [extracellular space] → ADP [cytosol] + H+ [cytosol] + Phosphate [cytosol] + D-Ribose [cytosol]
   Genes: (k141_27_18 and k141_27_52) or (k141_27_25 and k141_27_5) or (k141_30_305 and k141_30_307) or (k141_30_306 and k141_30_307) or (k141_0_168 and k141_0_169 and k141_27_25) or (k141_20_101 and k141_30_305 and k141_30_308) or (k141_30_305 and k141_30_307 and k141_30_308) or (k141_30_306 and k141_30_307 and k141_30_308)

168. D ribose transport out via ABC system
   ATP [cytosol] + H2O [cytosol] + D-Ribose [cytosol] → ADP [cytosol] + H+ [cytosol] + Phosphate [cytosol] + D-Ribose [extracellular space]
   Genes: k141_30_305 and k141_30_307 and k141_30_308

Genes: k141_0_181, k141_8_68, k141_30_287, k141_28_56, k141_30_388, k141_30_390, k141_0_93, k141_30_321, k141_30_322, k141_30_42, k141_30_468, k141_30_469, k141_30_470, k141_30_471, k141_30_472, k141_27_5, k141_27_52, k141_12_44, k141_27_44, k141_27_53, k141_30_320, k141_20_38, k141_25_4, k141_30_290, k141_27_13, k141_0_64, k141_2_12, k141_23_150, k141_23_92, k141_23_75, k141_28_29, k141_20_101, k141_19_8, k141_30_76, k141_30_421, k141_30_423, k141_30_424, k141_30_397, k141_30_442, k141_0_75, k141_0_105, k141_23_126, k141_23_95, k141_23_96, k141_30_276, k141_0_225, k141_30_208, k141_30_447, k141_30_61, k141_0_115, k141_23_94, k141_30_308, k141_12_15, k141_12_16, k141_26_3, k141_0_209, k141_27_18, k141_27_25, k141_0_168, k141_0_169, k141_30_394, k141_30_396, k141_30_439, k141_30_318, k141_30_319, k141_15_29, k141_15_28, k141_12_7, k141_30_493, k141_0_78, k141_0_79, k141_0_80, k141_0_81, k141_30_317, k141_15_15, k141_28_10, k141_30_240, k141_30_241, k141_27_19, k141_23_105, k141_28_50, k141_30_504, k141_30_407, k141_13_4, k141_27_4, k141_12_13, k141_15_27, k141_30_440, k141_19_36, k141_23_157, k141_30_206, k141_30_209, k141_20_16, k141_0_248, k141_30_492, k141_0_131, k141_0_132, k141_23_128, k141_30_420, k141_0_309, k141_0_291, k141_0_292, k141_0_293, k141_0_290, k141_23_93, k141_0_120, k141_30_255, k141_30_417, k141_16_2, k141_30_305, k141_30_307, k141_30_306, k141_23_129, k141_0_89, k141_23_98, k141_19_23, k141_28_28, k141_30_126, k141_30_259, k141_30_121